One subsystem of AOryzifermentans (Anna-cell/mimeco), a genome-scale metabolic model of an organism or community that the file does not name: 3 reactions and 6 genes.

1. Tryptamine:oxygen oxidoreductase(deaminating)(flavin-containing), EC 1.4.3.4, 1.4.3.9
   H2O + O2 + Tryptamine -> NH3 + H2O2 + Indoleacetaldehyde  (cytosol)
   Genes: WP_006116456.1

2. p-cumic alcohol:NAD+ oxidoreductase, EC 1.2.1.8
   H2O + NAD + Betaine aldehyde -> 2 H+ + NADH + BET  (cytosol)
   Genes: WP_006116615.1 or WP_063353568.1 or WP_089179393.1 or WP_089179402.1 or WP_089179531.1

3. p-Cumic alcohol:NADP+ oxidoreductase, EC 1.2.1.8
   H2O + NADP + Betaine aldehyde <-> 2 H+ + NADPH + BET  (cytosol)
   Genes: WP_006116615.1 or WP_063353568.1 or WP_089179393.1 or WP_089179402.1 or WP_089179531.1

Subsystem: beta-alanine biosynthesis I